Gut microbiome atlas model msp_0022: Nitrogen metabolism
Organism: Bacteroides finegoldii (metagenomic species pangenome msp_0022)
7 reactions.
The model file names no subsystems; reactions are grouped by the subsystem or pathway that their identifiers have in BiGG, VMH, KEGG or MetaCyc, so a group may be only a fragment of its pathway.

reaction | equation | compartment | EC | gene rule | PMID
rxn00102: Carbonic acid hydro-lyase | H+ + H2CO3 <-> H2O + CO2 | cytosol | 4.2.1.1 | - | -
rxn00109: Ammonia:(acceptor) oxidoreductase | NADH + 2 H+ + Hydroxylamine -> H2O + NAD + NH3 | cytosol | 1.7.1.10, 1.7.99.1 | - | -
rxn00388: Nitrile aminohydrolase | 2 H2O + R-CN <-> NH3 + Carboxylic acid | cytosol | 3.5.5.1, 3.5.5.2, 3.5.5.5, 3.5.5.7 | - | -
rxn01016: ATP:carbamate phosphotransferase | ADP + Carbamoylphosphate -> ATP + H+ + Carbamate | cytosol | 2.7.2.2 | - | -
rxn03978: ammonia:ferricytochrome-c oxidoreductase | 2 H2O + NH3 + 6 Cytochrome c3+ -> 8 H+ + Nitrite + 6 Cytochrome c2+ | cytosol | 1.7.2.2 | - | -
rxn05894: Nitrite:ferredoxin oxidoreductase | 2 H+ + Nitrate + 2 Reducedferredoxin -> H2O + Nitrite + 2 Oxidizedferredoxin | cytosol | 1.7.7.2 | - | -
rxn14250: ethylnitronate:oxygen 2-oxidoreductase (nitrite-forming) | O2 + FMNH2 + Ethylnitronate -> H2O + FMN + Acetaldehyde + Nitrite | cytosol | 1.13.12.16 | - | -